One subsystem of UTI89 (PaulineGHG/aucomana), a genome-scale metabolic model of an organism or community that the file does not name: 4 reactions and 10 genes.

1. putative NAGC-like transcriptional regulator
   D-glucopyranose + ATP → D-glucopyranose 6-phosphate + ADP + H+  (cytosol)
   Genes: (UTI89_C1781) or (UTI89_C1247) or (UTI89_C2720) or (UTI89_C0670) or (UTI89_C1393) or (UTI89_C1392) or (UTI89_C3652)

2. glucose-6-phosphate isomerase
   D-glucopyranose 6-phosphate ⇌ β-D-fructofuranose 6-phosphate  (cytosol)
   Genes: UTI89_C4593

3. L-glutamine:D-fructose-6-phosphate aminotransferase
   β-D-fructofuranose 6-phosphate + L-glutamine ⇌ D-glucosamine 6-phosphate + L-glutamate  (cytosol)
   Genes: UTI89_C4281

4. bifunctional N-acetyl glucosamine-1-phosphate uridyltransferase/glucosamine-1-phosphate acetyltransferase
   UTP + H+ + N-acetyl-α-D-glucosamine 1-phosphate → UDP-N-acetyl-α-D-glucosamine + diphosphate  (cytosol)
   Genes: UTI89_C4282

Genes: UTI89_C1781, UTI89_C1247, UTI89_C2720, UTI89_C0670, UTI89_C1393, UTI89_C1392, UTI89_C3652, UTI89_C4281, UTI89_C4282, UTI89_C4593

Subsystem: UDP-N-acetyl-D-glucosamine biosynthesis II